A KEGG organism pathway
Organism: Corynebacterium ulcerans 0102 (Prokaryotes > Bacteria > Actinomycetota > Corynebacterium)
Projected from a reference pathway through KEGG orthologs, so not all of it need apply to this organism.

[Reaction sequence 1 (genes listed for only part of it)]
1) Triacylglycerol => 1,2-Diacyl-sn-glycerol. Triacylglycerol + H2O <=> 1,2-Diacyl-sn-glycerol + Fatty acid (R02250, EC 3.1.1.3). Catalysed by triacylglycerol lipase: lip (CULC0102_0111).
2) 1,2-Diacyl-sn-glycerol => 1-Acylglycerol. 1,2-Diacyl-sn-glycerol + H2O <=> 1-Acylglycerol + Fatty acid (R02687, EC 3.1.1.3). Catalysed by triacylglycerol lipase: lip.
3) 1-Acylglycerol => Glycerol. Reaction R01351. No gene is listed for this step.

[Further reactions]
* 1-Acyl-sn-glycerol 3-phosphate => Phosphatidate. Phosphatidate + CoA <=> 1-Acyl-sn-glycerol 3-phosphate + Acyl-CoA (R02241, EC 2.3.1.51). Catalysed by 1-acyl-sn-glycerol-3-phosphate acyltransferase: plsC (CULC0102_1652).
* 1,2-Diacyl-sn-glycerol => Triacylglycerol. Triacylglycerol + CoA <=> 1,2-Diacyl-sn-glycerol + Acyl-CoA (R02251, EC 2.3.1.20). Catalysed by diacylglycerol O-acyltransferase / trehalose O-mycolyltransferase / mycolyltransferase Ag85: cmtB (CULC0102_2184).
* sn-Glycerol 3-phosphate => Glycerol. sn-Glycerol 3-phosphate + H2O <=> Glycerol + Orthophosphate (R00841, EC 3.1.3.21). Catalysed by glycerol-1-phosphatase: CULC0102_1138.
* Glycerol => sn-Glycerol 3-phosphate. ATP + Glycerol <=> ADP + sn-Glycerol 3-phosphate (R00847, EC 2.7.1.30). Catalysed by glycerol kinase: glpK (CULC0102_0137).
* Glycerone => Glycerone phosphate. Phosphoenolpyruvate + Glycerone <=> Pyruvate + Glycerone phosphate (R01012, EC 2.7.1.121). Catalysed by phosphoenolpyruvate---glycerone phosphotransferase subunit DhaK: CULC0102_1243; phosphoenolpyruvate---glycerone phosphotransferase subunit DhaL: dak (CULC0102_1242); phosphoenolpyruvate---glycerone phosphotransferase subunit DhaM: CULC0102_1241.
* D-Glycerate => 2-Phospho-D-glycerate. D-Glycerate + ATP <=> 2-Phospho-D-glycerate + ADP (R08572, EC 2.7.1.165). Catalysed by glycerate 2-kinase: CULC0102_1578.

The pathway described above: Glycerolipid metabolism - Corynebacterium ulcerans 0102
KEGG pathway cue00561
Class: Metabolism > Lipid metabolism
